# Amino sugar and nucleotide sugar metabolism - Methanosarcina barkeri 227
KEGG pathway mbar00520
Organism: Methanosarcina barkeri 227 (Prokaryotes > Archaea > Methanobacteriota > Methanosarcina)
Genes are placed on KEGG's reference pathway by orthology. The organism may not use every step.
Class: Metabolism > Glycan biosynthesis and metabolism

UDP-GlcNAc biosynthesis, prokaryotes, Fru-6P => UDP-GlcNAc (module M00909, complete in this genome)
(1) D-Fructose 6-phosphate => D-Glucosamine 6-phosphate. L-Glutamine + D-Fructose 6-phosphate <=> L-Glutamate + D-Glucosamine 6-phosphate (R00768, EC 2.6.1.16). Catalysed by glutamine---fructose-6-phosphate transaminase (isomerizing): MSBR2_2451.
(2) D-Glucosamine 6-phosphate <=> alpha-D-Glucosamine 1-phosphate. alpha-D-Glucosamine 1-phosphate <=> D-Glucosamine 6-phosphate (R02060, EC 5.4.2.10). Catalysed by phosphoglucosamine mutase: MSBR2_2452.
(3) alpha-D-Glucosamine 1-phosphate => N-Acetyl-alpha-D-glucosamine 1-phosphate. Acetyl-CoA + alpha-D-Glucosamine 1-phosphate <=> CoA + N-Acetyl-alpha-D-glucosamine 1-phosphate (R05332, EC 2.3.1.157). Catalysed by UDP-N-acetylglucosamine diphosphorylase / glucose-1-phosphate thymidylyltransferase / UDP-N-acetylgalactosamine diphosphorylase / glucosamine-1-phosphate N-acetyltransferase / galactosamine-1-phosphate N-acetyltransferase: MSBR2_2453.
(4) N-Acetyl-alpha-D-glucosamine 1-phosphate => UDP-N-acetyl-alpha-D-glucosamine. UTP + N-Acetyl-alpha-D-glucosamine 1-phosphate <=> Diphosphate + UDP-N-acetyl-alpha-D-glucosamine (R00416, EC 2.7.7.23). Catalysed by UDP-N-acetylglucosamine diphosphorylase / glucose-1-phosphate thymidylyltransferase / UDP-N-acetylgalactosamine diphosphorylase / glucosamine-1-phosphate N-acetyltransferase / galactosamine-1-phosphate N-acetyltransferase: MSBR2_2453.

GDP-Man biosynthesis, Fru-6P => GDP-Man (module M01000, complete in this genome)
(1) D-Fructose 6-phosphate <=> D-Mannose 6-phosphate. D-Mannose 6-phosphate <=> D-Fructose 6-phosphate (R00772, EC 5.3.1.8). Catalysed by mannose-1-phosphate guanylyltransferase / mannose-6-phosphate isomerase: MSBR2_2683, MSBR2_2685.
(2) D-Mannose 6-phosphate <=> D-Mannose 1-phosphate (R01818, EC 5.4.2.8). Catalysed by phosphomannomutase / phosphoglucomutase: MSBR2_2057, MSBR2_0205.
(3) D-Mannose 1-phosphate <=> GDP-mannose. GTP + D-Mannose 1-phosphate <=> Diphosphate + GDP-mannose (R00885, EC 2.7.7.13). Catalysed by mannose-1-phosphate guanylyltransferase: MSBR2_1650; mannose-1-phosphate guanylyltransferase / mannose-6-phosphate isomerase: MSBR2_2683, MSBR2_2685.

UDP-MurNAc biosynthesis, Fru-6P => UDP-MurNAc (module M00995, partly present)
(1) D-Fructose 6-phosphate => D-Glucosamine 6-phosphate. Reaction R00768 (MSBR2_2451), as in step 1 of module M00909.
(2) D-Glucosamine 6-phosphate <=> alpha-D-Glucosamine 1-phosphate. Reaction R02060 (MSBR2_2452), as in step 2 of module M00909.
(3) alpha-D-Glucosamine 1-phosphate => N-Acetyl-alpha-D-glucosamine 1-phosphate. Reaction R05332 (MSBR2_2453), as in step 3 of module M00909.
(4) N-Acetyl-alpha-D-glucosamine 1-phosphate => UDP-N-acetyl-alpha-D-glucosamine. Reaction R00416 (MSBR2_2453), as in step 4 of module M00909.
(5) UDP-N-acetyl-alpha-D-glucosamine => UDP-N-acetyl-3-(1-carboxyvinyl)-D-glucosamine. Phosphoenolpyruvate + UDP-N-acetyl-alpha-D-glucosamine <=> UDP-N-acetyl-3-(1-carboxyvinyl)-D-glucosamine + Orthophosphate (R00660, EC 2.5.1.7). Catalysed by UDP-N-acetylglucosamine 1-carboxyvinyltransferase: MSBR2_1608.
(6) UDP-N-acetyl-3-(1-carboxyvinyl)-D-glucosamine => UDP-N-acetylmuramate. UDP-N-acetylmuramate + NAD+ <=> UDP-N-acetyl-3-(1-carboxyvinyl)-D-glucosamine + NADH + H+ (R03191, EC 1.3.1.98). Catalysed by UDP-N-acetylmuramate dehydrogenase: MSBR2_1607. Alternatively: UDP-N-acetylmuramate + NADP+ <=> UDP-N-acetyl-3-(1-carboxyvinyl)-D-glucosamine + NADPH + H+ (R03192, EC 1.3.1.98). Catalysed by UDP-N-acetylmuramate dehydrogenase: MSBR2_1607.

UDP-GalNAc biosynthesis, Fru-6P => UDP-GalNAc (module M01002, partly present)
(1) D-Fructose 6-phosphate => D-Glucosamine 6-phosphate. Reaction R00768 (MSBR2_2451), as in step 1 of module M00909.
(2) D-Glucosamine 6-phosphate <=> D-Galactosamine 6-phosphate. Reaction R12220. No gene is listed for this step.
(3) D-Galactosamine 6-phosphate <=> alpha-D-Galactosamine 1-phosphate. Reaction R12221. No gene is listed for this step.
(4) alpha-D-Galactosamine 1-phosphate => N-Acetyl-alpha-D-galactosamine 1-phosphate. Acetyl-CoA + alpha-D-Galactosamine 1-phosphate <=> CoA + N-Acetyl-alpha-D-galactosamine 1-phosphate (R12242, EC 2.3.1.276). Catalysed by UDP-N-acetylglucosamine diphosphorylase / glucose-1-phosphate thymidylyltransferase / UDP-N-acetylgalactosamine diphosphorylase / glucosamine-1-phosphate N-acetyltransferase / galactosamine-1-phosphate N-acetyltransferase: MSBR2_2453.
(5) N-Acetyl-alpha-D-galactosamine 1-phosphate <=> UDP-N-acetyl-D-galactosamine. UTP + N-Acetyl-alpha-D-galactosamine 1-phosphate <=> Diphosphate + UDP-N-acetyl-D-galactosamine (R10183, EC 2.7.7.83). Catalysed by UDP-N-acetylglucosamine diphosphorylase / glucose-1-phosphate thymidylyltransferase / UDP-N-acetylgalactosamine diphosphorylase / glucosamine-1-phosphate N-acetyltransferase / galactosamine-1-phosphate N-acetyltransferase: MSBR2_2453.

UDP-Glc biosynthesis, Glc => UDP-Glc (module M00549, partly present)
(1) alpha-D-Glucose => alpha-D-Glucose 6-phosphate. Reaction R01786 or R02189. No gene is listed for this step.
(2) alpha-D-Glucose 6-phosphate <=> D-Glucose 1-phosphate. D-Glucose 1-phosphate <=> alpha-D-Glucose 6-phosphate (R00959, EC 5.4.2.2). Catalysed by phosphomannomutase / phosphoglucomutase: MSBR2_2057, MSBR2_0205.
(3) D-Glucose 1-phosphate <=> UDP-glucose. UTP + D-Glucose 1-phosphate <=> Diphosphate + UDP-glucose (R00289, EC 2.7.7.9). Catalysed by UTP--glucose-1-phosphate uridylyltransferase: MSBR2_3328, MSBR2_0969.

Further reactions
* UDP-glucose => UDP-glucuronate. UDP-glucose + H2O + 2 NAD+ <=> UDP-glucuronate + 2 NADH + 2 H+ (R00286, EC 1.1.1.22). Catalysed by UDPglucose 6-dehydrogenase: MSBR2_3327.
* alpha-D-Galactose 1-phosphate <=> UDP-alpha-D-galactose. UDP-glucose + alpha-D-Galactose 1-phosphate <=> D-Glucose 1-phosphate + UDP-alpha-D-galactose (R00955, EC 2.7.7.12). Catalysed by UDPglucose--hexose-1-phosphate uridylyltransferase: MSBR2_2616.
* UDP-glucose <=> UDP-alpha-D-galactose (R00291, EC 5.1.3.2). Catalysed by UDP-glucose 4-epimerase: MSBR2_3329, MSBR2_3368, MSBR2_1609.
* UDP-N-acetyl-alpha-D-glucosamine <=> UDP-N-acetyl-D-galactosamine (R00418, EC 5.1.3.7). Catalysed by UDP-N-acetylglucosamine/UDP-N-acetyl-alpha-D-glucosaminouronate 4-epimerase: MSBR2_1609.
* alpha-D-Glucose 6-phosphate <=> beta-D-Fructose 6-phosphate (R02740, EC 5.3.1.9). Catalysed by glucose-6-phosphate isomerase, archaeal: MSBR2_2904.
* alpha-D-Glucose 6-phosphate <=> D-Fructose 6-phosphate (R13199, EC 5.3.1.9). Catalysed by glucose-6-phosphate isomerase, archaeal: MSBR2_2904.
* D-Glucose 1-phosphate => dTDP-glucose. dTTP + D-Glucose 1-phosphate <=> Diphosphate + dTDP-glucose (R02328, EC 2.7.7.24). Catalysed by UDP-N-acetylglucosamine diphosphorylase / glucose-1-phosphate thymidylyltransferase / UDP-N-acetylgalactosamine diphosphorylase / glucosamine-1-phosphate N-acetyltransferase / galactosamine-1-phosphate N-acetyltransferase: MSBR2_2453.
* D-Fructose => D-Fructose 6-phosphate. ATP + D-Fructose <=> ADP + D-Fructose 6-phosphate (R00760, EC 2.7.1.4). Catalysed by fructokinase: MSBR2_0645.

Other genes on the map
* MSBR2_3373: UDP-glucose dehydrogenase [K02472; EC 1.1.1.336]
* MSBR2_0018: UDP-N-acetylglucosamine 2-epimerase [K13019; EC 5.1.3.23]

Modules complete in this genome
* UDP-GlcNAc biosynthesis, prokaryotes, Fru-6P => UDP-GlcNAc (M00909)
* GDP-Man biosynthesis, Fru-6P => GDP-Man (M01000)
